Aromatic Compounds Degradation, B Ketoadipate pathway in an organism or community that the file does not name
Subsystem of SRR9275548.asm1 (Gibbons-Lab/2021_microbiome_course_data), a genome-scale metabolic model of an organism or community that the file does not name. It holds 5 reactions.
The model file names no subsystems; reactions are grouped by the subsystem or pathway that their identifiers have in BiGG, VMH, KEGG or MetaCyc, so a group may be only a fragment of its pathway.

- 4-Hydroxybenzoate + H+ + NADPH + O2 -> 3,4-Dihydroxybenzoate + H2O + NADP+ in the cytosol. 4 hydroxybenzoate NADPHoxygen oxidoreductase  3 hydroxylating (EC 1.14.13.2, 1.14.13.33), no gene assigned. Rhea 19477, 19478; KEGG R01298; MetaNetX MNXR95009.
- 3,4-Dihydroxybenzoate + O2 -> Cis,cis-Butadiene-1,2,4-tricarboxylate + 2 H+ in the cytosol. Protocatechuate 3 4 dioxygenase (EC 1.13.11.3), no gene assigned. Rhea 10084, 10085; KEGG R01631; MetaNetX MNXR102399.
- Cis,cis-Butadiene-1,2,4-tricarboxylate + H+ -> 4-Carboxymuconolactone in the cytosol. 3 carboxy cis cis muconate cycloisomerase (EC 5.5.1.2), no gene assigned. Rhea 23656, 23657; KEGG R03307; MetaNetX MNXR101765.
- 5-Oxo-4,5-dihydrofuran-2-acetate + H2O -> 3-Oxoadipate + H+ in the cytosol. 3-oxoadipate enol-lactone hydrolase (EC 3.1.1.24), no gene assigned. Rhea 10184, 10185; KEGG R02991; MetaNetX MNXR102247.
- 3-Oxoadipate + Succinyl-CoA -> 3-Oxoadipyl-CoA + Succinate in the cytosol. 3-oxoadipate CoA-transferase (EC 2.8.3.6), no gene assigned. Rhea 12048, 12049; KEGG R02990; MetaNetX MNXR94940.